Path2Models BMID000000141675: Tetracycline biosynthesis
Organism: Streptomyces sp. SirexAA-E
2 reactions and 4 genes.
The model assigns no subsystems; reactions are grouped by the KEGG pathway of their KEGG reaction, so a group may be only a fragment of its pathway. Arrows are two-way because the pipeline did not curate directions.

- 2 H2O + FAD + 4-Dedimethylamine-4-oxo-anhydro-7-Cl-tetracycline ⇌ H(+) + FADH2 + dioxygen + Cl(-) + 4-Dedimethylamino-4-oxo-anhydrotetracycline in the intracellular. 4-keto-anhydrotetracycline:FADH2 oxidoreductase (7-halogenating) (EC 1.14.14.-), encoded by SACTE_6340. KEGG R05456.
- H(+) + malonyl-CoA(5-) + ADP + phosphate ⇌ acetyl-CoA(4-) + ATP + bicarbonate in the intracellular. Acetyl-CoA:carbon-dioxide ligase (ADP-forming) (EC 6.4.1.2), encoded by SACTE_1912 or SACTE_2270 or SACTE_4181. KEGG R00742.

Genes: SACTE_6340, SACTE_1912, SACTE_2270, SACTE_4181